Carotenoid biosynthesis in Pseudonocardia benzenivorans CB1190
Subsystem of KBase model GCF_000196675.1, a genome-scale metabolic model of Pseudonocardia benzenivorans CB1190. It holds 3 reactions and 3 genes.
The model file names no subsystems; reactions are grouped by the subsystem or pathway that their identifiers have in BiGG, VMH, KEGG or MetaCyc, so a group may be only a fragment of its pathway.

- 2 Geranylgeranyl diphosphate => PPi + H+ + Prephytoene diphosphate in the cytosol. Geranylgeranyl-diphosphate:geranylgeranyl-diphosphate geranylgeranyltransferase (EC 2.5.1.32, 2.5.1.99), encoded by PSED_RS13915 and PSED_RS18355 and PSED_RS18350.
- Prephytoene diphosphate => PPi + H+ + 15-cis-Phytoene in the cytosol. prephytoene diphosphate:geranylgeranyl-diphosphate geranylgeranyltransferase (EC 2.5.1.32), encoded by PSED_RS13915 and PSED_RS18355 and PSED_RS18350.
- Prephytoene diphosphate => PPi + H+ + Phytoene in the cytosol. prephytoene diphosphate:geranylgeranyl-diphosphate geranylgeranyltransferase (EC 2.5.1.32), encoded by PSED_RS13915 and PSED_RS18355 and PSED_RS18350.

Genes: PSED_RS13915, PSED_RS18355, PSED_RS18350